Organism: Homo sapiens

Pathways:
Cardiolipin Biosynthesis CL(i-14:0/a-17:0/a-13:0/i-18:0) (SMP61494); Cardiolipin Biosynthesis CL(i-14:0/a-17:0/a-13:0/i-19:0) (SMP61495); Cardiolipin Biosynthesis CL(i-14:0/a-17:0/a-13:0/i-20:0) (SMP61496); Cardiolipin Biosynthesis CL(i-14:0/a-17:0/a-13:0/i-21:0) (SMP61497); Cardiolipin Biosynthesis CL(i-14:0/a-17:0/a-13:0/i-22:0) (SMP61498); Cardiolipin Biosynthesis CL(i-14:0/a-17:0/a-13:0/i-24:0) (SMP61499); Cardiolipin Biosynthesis CL(i-14:0/a-17:0/a-15:0/18:2(9Z,11Z)) (SMP61500); Cardiolipin Biosynthesis CL(i-14:0/a-17:0/a-15:0/a-13:0) (SMP61501); Cardiolipin Biosynthesis CL(i-14:0/a-17:0/a-15:0/a-15:0) (SMP61502); Cardiolipin Biosynthesis CL(i-14:0/a-17:0/a-15:0/a-17:0) (SMP61503); Cardiolipin Biosynthesis CL(i-14:0/a-17:0/a-15:0/a-21:0) (SMP61504); Cardiolipin Biosynthesis CL(i-14:0/a-17:0/a-15:0/a-25:0) (SMP61505); Cardiolipin Biosynthesis CL(i-14:0/a-17:0/a-15:0/i-12:0) (SMP61506); Cardiolipin Biosynthesis CL(i-14:0/a-17:0/a-15:0/i-13:0) (SMP61507); Cardiolipin Biosynthesis CL(i-14:0/a-17:0/a-15:0/i-14:0) (SMP61508); Cardiolipin Biosynthesis CL(i-14:0/a-17:0/a-15:0/i-15:0) (SMP61509); Cardiolipin Biosynthesis CL(i-14:0/a-17:0/a-15:0/i-16:0) (SMP61510); Cardiolipin Biosynthesis CL(i-14:0/a-17:0/a-15:0/i-17:0) (SMP61511); Cardiolipin Biosynthesis CL(i-14:0/a-17:0/a-15:0/i-18:0) (SMP61512); Cardiolipin Biosynthesis CL(i-14:0/a-17:0/a-15:0/i-19:0) (SMP61513); Cardiolipin Biosynthesis CL(i-14:0/a-17:0/a-15:0/i-20:0) (SMP61514); Cardiolipin Biosynthesis CL(i-14:0/a-17:0/a-15:0/i-21:0) (SMP61515); Cardiolipin Biosynthesis CL(i-14:0/a-17:0/a-15:0/i-22:0) (SMP61516); Cardiolipin Biosynthesis CL(i-14:0/a-17:0/a-15:0/i-24:0) (SMP61517); Cardiolipin Biosynthesis CL(i-14:0/a-17:0/a-17:0/18:2(9Z,11Z)) (SMP61518); Cardiolipin Biosynthesis CL(i-14:0/a-17:0/a-17:0/a-13:0) (SMP61519); Cardiolipin Biosynthesis CL(i-14:0/a-17:0/a-17:0/a-15:0) (SMP61520); Cardiolipin Biosynthesis CL(i-14:0/a-17:0/a-17:0/a-17:0) (SMP61521); Cardiolipin Biosynthesis CL(i-14:0/a-17:0/a-17:0/a-21:0) (SMP61522); Cardiolipin Biosynthesis CL(i-14:0/a-17:0/a-17:0/a-25:0) (SMP61523); Cardiolipin Biosynthesis CL(i-14:0/a-17:0/a-17:0/i-12:0) (SMP61524); Cardiolipin Biosynthesis CL(i-14:0/a-17:0/a-17:0/i-13:0) (SMP61525); Cardiolipin Biosynthesis CL(i-14:0/a-17:0/a-17:0/i-14:0) (SMP61526); Cardiolipin Biosynthesis CL(i-14:0/a-17:0/a-17:0/i-15:0) (SMP61527); Cardiolipin Biosynthesis CL(i-14:0/a-17:0/a-17:0/i-16:0) (SMP61528); Cardiolipin Biosynthesis CL(i-14:0/a-17:0/a-17:0/i-17:0) (SMP61529); Cardiolipin Biosynthesis CL(i-14:0/a-17:0/a-17:0/i-18:0) (SMP61530); Cardiolipin Biosynthesis CL(i-14:0/a-17:0/a-17:0/i-19:0) (SMP61531); Cardiolipin Biosynthesis CL(i-14:0/a-17:0/a-17:0/i-20:0) (SMP61532); Cardiolipin Biosynthesis CL(i-14:0/a-17:0/a-17:0/i-21:0) (SMP61533); Cardiolipin Biosynthesis CL(i-14:0/a-17:0/a-17:0/i-22:0) (SMP61534); Cardiolipin Biosynthesis CL(i-14:0/a-17:0/a-17:0/i-24:0) (SMP61535); Cardiolipin Biosynthesis CL(i-14:0/a-17:0/i-12:0/18:2(9Z,11Z)) (SMP61536); Cardiolipin Biosynthesis CL(i-14:0/a-17:0/i-12:0/a-13:0) (SMP61537); Cardiolipin Biosynthesis CL(i-14:0/a-17:0/i-12:0/a-15:0) (SMP61538); Cardiolipin Biosynthesis CL(i-14:0/a-17:0/i-12:0/a-17:0) (SMP61539); Cardiolipin Biosynthesis CL(i-14:0/a-17:0/i-12:0/a-21:0) (SMP61540); Cardiolipin Biosynthesis CL(i-14:0/a-17:0/i-12:0/a-25:0) (SMP61541); Cardiolipin Biosynthesis CL(i-14:0/a-17:0/i-12:0/i-12:0) (SMP61542); Cardiolipin Biosynthesis CL(i-14:0/a-17:0/i-12:0/i-13:0) (SMP61543); Cardiolipin Biosynthesis CL(i-14:0/a-17:0/i-12:0/i-14:0) (SMP61544); Cardiolipin Biosynthesis CL(i-14:0/a-17:0/i-12:0/i-15:0) (SMP61545); Cardiolipin Biosynthesis CL(i-14:0/a-17:0/i-12:0/i-16:0) (SMP61546); Cardiolipin Biosynthesis CL(i-14:0/a-17:0/i-12:0/i-17:0) (SMP61547); Cardiolipin Biosynthesis CL(i-14:0/a-17:0/i-12:0/i-18:0) (SMP61548); Cardiolipin Biosynthesis CL(i-14:0/a-17:0/i-12:0/i-19:0) (SMP61549); Cardiolipin Biosynthesis CL(i-14:0/a-17:0/i-12:0/i-20:0) (SMP61550); Cardiolipin Biosynthesis CL(i-14:0/a-17:0/i-12:0/i-21:0) (SMP61551); Cardiolipin Biosynthesis CL(i-14:0/a-17:0/i-12:0/i-22:0) (SMP61552); Cardiolipin Biosynthesis CL(i-14:0/a-17:0/i-12:0/i-24:0) (SMP61553); Cardiolipin Biosynthesis CL(i-14:0/a-17:0/i-13:0/18:2(9Z,11Z)) (SMP61554); Cardiolipin Biosynthesis CL(i-14:0/a-17:0/i-13:0/a-13:0) (SMP61555); Cardiolipin Biosynthesis CL(i-14:0/a-17:0/i-13:0/a-15:0) (SMP61556); Cardiolipin Biosynthesis CL(i-14:0/a-17:0/i-13:0/a-17:0) (SMP61557); Cardiolipin Biosynthesis CL(i-14:0/a-17:0/i-13:0/a-21:0) (SMP61558); Cardiolipin Biosynthesis CL(i-14:0/a-17:0/i-13:0/a-25:0) (SMP61559); Cardiolipin Biosynthesis CL(i-14:0/a-17:0/i-13:0/i-12:0) (SMP61560); Cardiolipin Biosynthesis CL(i-14:0/a-17:0/i-13:0/i-13:0) (SMP61561); Cardiolipin Biosynthesis CL(i-14:0/a-17:0/i-13:0/i-14:0) (SMP61562); Cardiolipin Biosynthesis CL(i-14:0/a-17:0/i-13:0/i-15:0) (SMP61563); Cardiolipin Biosynthesis CL(i-14:0/a-17:0/i-13:0/i-16:0) (SMP61564); Cardiolipin Biosynthesis CL(i-14:0/a-17:0/i-13:0/i-17:0) (SMP61565); Cardiolipin Biosynthesis CL(i-14:0/a-17:0/i-13:0/i-18:0) (SMP61566); Cardiolipin Biosynthesis CL(i-14:0/a-17:0/i-13:0/i-19:0) (SMP61567); Cardiolipin Biosynthesis CL(i-14:0/a-17:0/i-13:0/i-20:0) (SMP61568); Cardiolipin Biosynthesis CL(i-14:0/a-17:0/i-13:0/i-21:0) (SMP61569); Cardiolipin Biosynthesis CL(i-14:0/a-17:0/i-13:0/i-22:0) (SMP61570); Cardiolipin Biosynthesis CL(i-14:0/a-17:0/i-13:0/i-24:0) (SMP61571); Cardiolipin Biosynthesis CL(i-14:0/a-17:0/i-14:0/18:2(9Z,11Z)) (SMP61572); Cardiolipin Biosynthesis CL(i-14:0/a-17:0/i-14:0/a-13:0) (SMP61573); Cardiolipin Biosynthesis CL(i-14:0/a-17:0/i-14:0/a-15:0) (SMP61574); Cardiolipin Biosynthesis CL(i-14:0/a-17:0/i-14:0/a-17:0) (SMP61575); Cardiolipin Biosynthesis CL(i-14:0/a-17:0/i-14:0/a-21:0) (SMP61576); Cardiolipin Biosynthesis CL(i-14:0/a-17:0/i-14:0/a-25:0) (SMP61577); Cardiolipin Biosynthesis CL(i-14:0/a-17:0/i-14:0/i-12:0) (SMP61578); Cardiolipin Biosynthesis CL(i-14:0/a-17:0/i-14:0/i-13:0) (SMP61579); Cardiolipin Biosynthesis CL(i-14:0/a-17:0/i-14:0/i-14:0) (SMP61580); Cardiolipin Biosynthesis CL(i-14:0/a-17:0/i-14:0/i-15:0) (SMP61581); Cardiolipin Biosynthesis CL(i-14:0/a-17:0/i-14:0/i-16:0) (SMP61582); Cardiolipin Biosynthesis CL(i-14:0/a-17:0/i-14:0/i-17:0) (SMP61583); Cardiolipin Biosynthesis CL(i-14:0/a-17:0/i-14:0/i-18:0) (SMP61584); Cardiolipin Biosynthesis CL(i-14:0/a-17:0/i-14:0/i-19:0) (SMP61585); Cardiolipin Biosynthesis CL(i-14:0/a-17:0/i-14:0/i-20:0) (SMP61586); Cardiolipin Biosynthesis CL(i-14:0/a-17:0/i-14:0/i-21:0) (SMP61587); Cardiolipin Biosynthesis CL(i-14:0/a-17:0/i-14:0/i-22:0) (SMP61588); Cardiolipin Biosynthesis CL(i-14:0/a-17:0/i-14:0/i-24:0) (SMP61589); Cardiolipin Biosynthesis CL(i-14:0/a-17:0/i-15:0/18:2(9Z,11Z)) (SMP61590); Cardiolipin Biosynthesis CL(i-14:0/a-17:0/i-15:0/a-13:0) (SMP61591); Cardiolipin Biosynthesis CL(i-14:0/a-17:0/i-15:0/a-15:0) (SMP61592); Cardiolipin Biosynthesis CL(i-14:0/a-17:0/i-15:0/a-17:0) (SMP61593); Cardiolipin Biosynthesis CL(i-14:0/a-17:0/i-15:0/a-21:0) (SMP61594); Cardiolipin Biosynthesis CL(i-14:0/a-17:0/i-15:0/a-25:0) (SMP61595); Cardiolipin Biosynthesis CL(i-14:0/a-17:0/i-15:0/i-12:0) (SMP61596); Cardiolipin Biosynthesis CL(i-14:0/a-17:0/i-15:0/i-13:0) (SMP61597); Cardiolipin Biosynthesis CL(i-14:0/a-17:0/i-15:0/i-14:0) (SMP61598); Cardiolipin Biosynthesis CL(i-14:0/a-17:0/i-15:0/i-15:0) (SMP61599); Cardiolipin Biosynthesis CL(i-14:0/a-17:0/i-15:0/i-16:0) (SMP61600); Cardiolipin Biosynthesis CL(i-14:0/a-17:0/i-15:0/i-17:0) (SMP61601); Cardiolipin Biosynthesis CL(i-14:0/a-17:0/i-15:0/i-18:0) (SMP61602); Cardiolipin Biosynthesis CL(i-14:0/a-17:0/i-15:0/i-19:0) (SMP61603); Cardiolipin Biosynthesis CL(i-14:0/a-17:0/i-15:0/i-20:0) (SMP61604); Cardiolipin Biosynthesis CL(i-14:0/a-17:0/i-15:0/i-21:0) (SMP61605); Cardiolipin Biosynthesis CL(i-14:0/a-17:0/i-15:0/i-22:0) (SMP61606); Cardiolipin Biosynthesis CL(i-14:0/a-17:0/i-15:0/i-24:0) (SMP61607); Cardiolipin Biosynthesis CL(i-14:0/a-17:0/i-16:0/18:2(9Z,11Z)) (SMP61608); Cardiolipin Biosynthesis CL(i-14:0/a-17:0/i-16:0/a-13:0) (SMP61609); Cardiolipin Biosynthesis CL(i-14:0/a-17:0/i-16:0/a-15:0) (SMP61610); Cardiolipin Biosynthesis CL(i-14:0/a-17:0/i-16:0/a-17:0) (SMP61611); Cardiolipin Biosynthesis CL(i-14:0/a-17:0/i-16:0/a-21:0) (SMP61612); Cardiolipin Biosynthesis CL(i-14:0/a-17:0/i-16:0/a-25:0) (SMP61613); Cardiolipin Biosynthesis CL(i-14:0/a-17:0/i-16:0/i-12:0) (SMP61614); Cardiolipin Biosynthesis CL(i-14:0/a-17:0/i-16:0/i-13:0) (SMP61615); Cardiolipin Biosynthesis CL(i-14:0/a-17:0/i-16:0/i-14:0) (SMP61616); Cardiolipin Biosynthesis CL(i-14:0/a-17:0/i-16:0/i-15:0) (SMP61617); Cardiolipin Biosynthesis CL(i-14:0/a-17:0/i-16:0/i-16:0) (SMP61618); Cardiolipin Biosynthesis CL(i-14:0/a-17:0/i-16:0/i-17:0) (SMP61619); Cardiolipin Biosynthesis CL(i-14:0/a-17:0/i-16:0/i-18:0) (SMP61620); Cardiolipin Biosynthesis CL(i-14:0/a-17:0/i-16:0/i-19:0) (SMP61621); Cardiolipin Biosynthesis CL(i-14:0/a-17:0/i-16:0/i-20:0) (SMP61622); Cardiolipin Biosynthesis CL(i-14:0/a-17:0/i-16:0/i-21:0) (SMP61623); Cardiolipin Biosynthesis CL(i-14:0/a-17:0/i-16:0/i-22:0) (SMP61624); Cardiolipin Biosynthesis CL(i-14:0/a-17:0/i-16:0/i-24:0) (SMP61625); Cardiolipin Biosynthesis CL(i-14:0/a-17:0/i-17:0/18:2(9Z,11Z)) (SMP61626); Cardiolipin Biosynthesis CL(i-14:0/a-17:0/i-17:0/a-13:0) (SMP61627); Cardiolipin Biosynthesis CL(i-14:0/a-17:0/i-17:0/a-15:0) (SMP61628); Cardiolipin Biosynthesis CL(i-14:0/a-17:0/i-17:0/a-17:0) (SMP61629); Cardiolipin Biosynthesis CL(i-14:0/a-17:0/i-17:0/a-21:0) (SMP61630); Cardiolipin Biosynthesis CL(i-14:0/a-17:0/i-17:0/a-25:0) (SMP61631); Cardiolipin Biosynthesis CL(i-14:0/a-17:0/i-17:0/i-12:0) (SMP61632); Cardiolipin Biosynthesis CL(i-14:0/a-17:0/i-17:0/i-13:0) (SMP61633); Cardiolipin Biosynthesis CL(i-14:0/a-17:0/i-17:0/i-14:0) (SMP61634); Cardiolipin Biosynthesis CL(i-14:0/a-17:0/i-17:0/i-15:0) (SMP61635); Cardiolipin Biosynthesis CL(i-14:0/a-17:0/i-17:0/i-16:0) (SMP61636); Cardiolipin Biosynthesis CL(i-14:0/a-17:0/i-17:0/i-17:0) (SMP61637); Cardiolipin Biosynthesis CL(i-14:0/a-17:0/i-17:0/i-18:0) (SMP61638); Cardiolipin Biosynthesis CL(i-14:0/a-17:0/i-17:0/i-19:0) (SMP61639); Cardiolipin Biosynthesis CL(i-14:0/a-17:0/i-17:0/i-20:0) (SMP61640); Cardiolipin Biosynthesis CL(i-14:0/a-17:0/i-17:0/i-21:0) (SMP61641); Cardiolipin Biosynthesis CL(i-14:0/a-17:0/i-17:0/i-22:0) (SMP61642); Cardiolipin Biosynthesis CL(i-14:0/a-17:0/i-17:0/i-24:0) (SMP61643); Cardiolipin Biosynthesis CL(i-14:0/a-17:0/i-18:0/a-13:0) (SMP61644); Cardiolipin Biosynthesis CL(i-14:0/a-17:0/i-18:0/i-12:0) (SMP61645); Cardiolipin Biosynthesis CL(i-14:0/a-17:0/i-18:0/i-13:0) (SMP61646); Cardiolipin Biosynthesis CL(i-14:0/i-12:0/18:2(9Z,11Z)/18:2(9Z,11Z)) (SMP61647); Cardiolipin Biosynthesis CL(i-14:0/i-12:0/18:2(9Z,11Z)/a-13:0) (SMP61648); Cardiolipin Biosynthesis CL(i-14:0/i-12:0/18:2(9Z,11Z)/a-15:0) (SMP61649); Cardiolipin Biosynthesis CL(i-14:0/i-12:0/18:2(9Z,11Z)/a-17:0) (SMP61650); Cardiolipin Biosynthesis CL(i-14:0/i-12:0/18:2(9Z,11Z)/a-21:0) (SMP61651); Cardiolipin Biosynthesis CL(i-14:0/i-12:0/18:2(9Z,11Z)/a-25:0) (SMP61652); Cardiolipin Biosynthesis CL(i-14:0/i-12:0/18:2(9Z,11Z)/i-12:0) (SMP61653); Cardiolipin Biosynthesis CL(i-14:0/i-12:0/18:2(9Z,11Z)/i-13:0) (SMP61654); Cardiolipin Biosynthesis CL(i-14:0/i-12:0/18:2(9Z,11Z)/i-14:0) (SMP61655); Cardiolipin Biosynthesis CL(i-14:0/i-12:0/18:2(9Z,11Z)/i-15:0) (SMP61656); Cardiolipin Biosynthesis CL(i-14:0/i-12:0/18:2(9Z,11Z)/i-16:0) (SMP61657); Cardiolipin Biosynthesis CL(i-14:0/i-12:0/18:2(9Z,11Z)/i-17:0) (SMP61658); Cardiolipin Biosynthesis CL(i-14:0/i-12:0/18:2(9Z,11Z)/i-18:0) (SMP61659); Cardiolipin Biosynthesis CL(i-14:0/i-12:0/18:2(9Z,11Z)/i-19:0) (SMP61660); Cardiolipin Biosynthesis CL(i-14:0/i-12:0/18:2(9Z,11Z)/i-20:0) (SMP61661); Cardiolipin Biosynthesis CL(i-14:0/i-12:0/18:2(9Z,11Z)/i-21:0) (SMP61662); Cardiolipin Biosynthesis CL(i-14:0/i-12:0/18:2(9Z,11Z)/i-22:0) (SMP61663); Cardiolipin Biosynthesis CL(i-14:0/i-12:0/18:2(9Z,11Z)/i-24:0) (SMP61664); Cardiolipin Biosynthesis CL(i-14:0/i-12:0/a-13:0/18:2(9Z,11Z)) (SMP61665); Cardiolipin Biosynthesis CL(i-14:0/i-12:0/a-13:0/a-13:0) (SMP61666); Cardiolipin Biosynthesis CL(i-14:0/i-12:0/a-13:0/a-15:0) (SMP61667); Cardiolipin Biosynthesis CL(i-14:0/i-12:0/a-13:0/a-17:0) (SMP61668); Cardiolipin Biosynthesis CL(i-14:0/i-12:0/a-13:0/a-21:0) (SMP61669); Cardiolipin Biosynthesis CL(i-14:0/i-12:0/a-13:0/a-25:0) (SMP61670); Cardiolipin Biosynthesis CL(i-14:0/i-12:0/a-13:0/i-12:0) (SMP61671); Cardiolipin Biosynthesis CL(i-14:0/i-12:0/a-13:0/i-13:0) (SMP61672); Cardiolipin Biosynthesis CL(i-14:0/i-12:0/a-13:0/i-14:0) (SMP61673); Cardiolipin Biosynthesis CL(i-14:0/i-12:0/a-13:0/i-15:0) (SMP61674); Cardiolipin Biosynthesis CL(i-14:0/i-12:0/a-13:0/i-16:0) (SMP61675); Cardiolipin Biosynthesis CL(i-14:0/i-12:0/a-13:0/i-17:0) (SMP61676); Cardiolipin Biosynthesis CL(i-14:0/i-12:0/a-13:0/i-18:0) (SMP61677); Cardiolipin Biosynthesis CL(i-14:0/i-12:0/a-13:0/i-19:0) (SMP61678); Cardiolipin Biosynthesis CL(i-14:0/i-12:0/a-13:0/i-20:0) (SMP61679); Cardiolipin Biosynthesis CL(i-14:0/i-12:0/a-13:0/i-21:0) (SMP61680); Cardiolipin Biosynthesis CL(i-14:0/i-12:0/a-13:0/i-22:0) (SMP61681); Cardiolipin Biosynthesis CL(i-14:0/i-12:0/a-13:0/i-24:0) (SMP61682); Cardiolipin Biosynthesis CL(i-14:0/i-12:0/a-15:0/18:2(9Z,11Z)) (SMP61683); Cardiolipin Biosynthesis CL(i-14:0/i-12:0/a-15:0/a-13:0) (SMP61684); Cardiolipin Biosynthesis CL(i-14:0/i-12:0/a-15:0/a-15:0) (SMP61685); Cardiolipin Biosynthesis CL(i-14:0/i-12:0/a-15:0/a-17:0) (SMP61686); Cardiolipin Biosynthesis CL(i-14:0/i-12:0/a-15:0/a-21:0) (SMP61687); Cardiolipin Biosynthesis CL(i-14:0/i-12:0/a-15:0/a-25:0) (SMP61688); Cardiolipin Biosynthesis CL(i-14:0/i-12:0/a-15:0/i-12:0) (SMP61689); Cardiolipin Biosynthesis CL(i-14:0/i-12:0/a-15:0/i-13:0) (SMP61690); Cardiolipin Biosynthesis CL(i-14:0/i-12:0/a-15:0/i-14:0) (SMP61691); Cardiolipin Biosynthesis CL(i-14:0/i-12:0/a-15:0/i-15:0) (SMP61692); Cardiolipin Biosynthesis CL(i-14:0/i-12:0/a-15:0/i-16:0) (SMP61693); Cardiolipin Biosynthesis CL(i-14:0/i-12:0/a-15:0/i-17:0) (SMP61694); Cardiolipin Biosynthesis CL(i-14:0/i-12:0/a-15:0/i-18:0) (SMP61695); Cardiolipin Biosynthesis CL(i-14:0/i-12:0/a-15:0/i-19:0) (SMP61696); Cardiolipin Biosynthesis CL(i-14:0/i-12:0/a-15:0/i-20:0) (SMP61697); Cardiolipin Biosynthesis CL(i-14:0/i-12:0/a-15:0/i-21:0) (SMP61698); Cardiolipin Biosynthesis CL(i-14:0/i-12:0/a-15:0/i-22:0) (SMP61699); Cardiolipin Biosynthesis CL(i-14:0/i-12:0/a-15:0/i-24:0) (SMP61700); Cardiolipin Biosynthesis CL(i-14:0/i-12:0/a-17:0/18:2(9Z,11Z)) (SMP61701); Cardiolipin Biosynthesis CL(i-14:0/i-12:0/a-17:0/a-13:0) (SMP61702); Cardiolipin Biosynthesis CL(i-14:0/i-12:0/a-17:0/a-15:0) (SMP61703); Cardiolipin Biosynthesis CL(i-14:0/i-12:0/a-17:0/a-17:0) (SMP61704); Cardiolipin Biosynthesis CL(i-14:0/i-12:0/a-17:0/a-21:0) (SMP61705); Cardiolipin Biosynthesis CL(i-14:0/i-12:0/a-17:0/a-25:0) (SMP61706); Cardiolipin Biosynthesis CL(i-14:0/i-12:0/a-17:0/i-12:0) (SMP61707); Cardiolipin Biosynthesis CL(i-14:0/i-12:0/a-17:0/i-13:0) (SMP61708); Cardiolipin Biosynthesis CL(i-14:0/i-12:0/a-17:0/i-14:0) (SMP61709); Cardiolipin Biosynthesis CL(i-14:0/i-12:0/a-17:0/i-15:0) (SMP61710); Cardiolipin Biosynthesis CL(i-14:0/i-12:0/a-17:0/i-16:0) (SMP61711); Cardiolipin Biosynthesis CL(i-14:0/i-12:0/a-17:0/i-17:0) (SMP61712); Cardiolipin Biosynthesis CL(i-14:0/i-12:0/a-17:0/i-18:0) (SMP61713); Cardiolipin Biosynthesis CL(i-14:0/i-12:0/a-17:0/i-19:0) (SMP61714); Cardiolipin Biosynthesis CL(i-14:0/i-12:0/a-17:0/i-20:0) (SMP61715); Cardiolipin Biosynthesis CL(i-14:0/i-12:0/a-17:0/i-21:0) (SMP61716); Cardiolipin Biosynthesis CL(i-14:0/i-12:0/a-17:0/i-22:0) (SMP61717); Cardiolipin Biosynthesis CL(i-14:0/i-12:0/a-17:0/i-24:0) (SMP61718); Cardiolipin Biosynthesis CL(i-14:0/i-12:0/a-21:0/18:2(9Z,11Z)) (SMP61719); Cardiolipin Biosynthesis CL(i-14:0/i-12:0/a-21:0/a-13:0) (SMP61720); Cardiolipin Biosynthesis CL(i-14:0/i-12:0/a-21:0/a-15:0) (SMP61721); Cardiolipin Biosynthesis CL(i-14:0/i-12:0/a-21:0/a-17:0) (SMP61722); Cardiolipin Biosynthesis CL(i-14:0/i-12:0/a-21:0/a-21:0) (SMP61723); Cardiolipin Biosynthesis CL(i-14:0/i-12:0/a-21:0/a-25:0) (SMP61724); Cardiolipin Biosynthesis CL(i-14:0/i-12:0/a-21:0/i-12:0) (SMP61725); Cardiolipin Biosynthesis CL(i-14:0/i-12:0/a-21:0/i-13:0) (SMP61726); Cardiolipin Biosynthesis CL(i-14:0/i-12:0/a-21:0/i-14:0) (SMP61727); Cardiolipin Biosynthesis CL(i-14:0/i-12:0/a-21:0/i-15:0) (SMP61728); Cardiolipin Biosynthesis CL(i-14:0/i-12:0/a-21:0/i-16:0) (SMP61729); Cardiolipin Biosynthesis CL(i-14:0/i-12:0/a-21:0/i-17:0) (SMP61730); Cardiolipin Biosynthesis CL(i-14:0/i-12:0/a-21:0/i-18:0) (SMP61731); Cardiolipin Biosynthesis CL(i-14:0/i-12:0/a-21:0/i-19:0) (SMP61732); Cardiolipin Biosynthesis CL(i-14:0/i-12:0/a-21:0/i-20:0) (SMP61733); Cardiolipin Biosynthesis CL(i-14:0/i-12:0/a-21:0/i-21:0) (SMP61734); Cardiolipin Biosynthesis CL(i-14:0/i-12:0/a-21:0/i-22:0) (SMP61735); Cardiolipin Biosynthesis CL(i-14:0/i-12:0/a-21:0/i-24:0) (SMP61736); Cardiolipin Biosynthesis CL(i-14:0/i-12:0/a-25:0/18:2(9Z,11Z)) (SMP61737); Cardiolipin Biosynthesis CL(i-14:0/i-12:0/a-25:0/a-13:0) (SMP61738); Cardiolipin Biosynthesis CL(i-14:0/i-12:0/a-25:0/a-15:0) (SMP61739); Cardiolipin Biosynthesis CL(i-14:0/i-12:0/a-25:0/a-17:0) (SMP61740); Cardiolipin Biosynthesis CL(i-14:0/i-12:0/a-25:0/a-21:0) (SMP61741); Cardiolipin Biosynthesis CL(i-14:0/i-12:0/a-25:0/a-25:0) (SMP61742); Cardiolipin Biosynthesis CL(i-14:0/i-12:0/a-25:0/i-12:0) (SMP61743); Cardiolipin Biosynthesis CL(i-14:0/i-12:0/a-25:0/i-13:0) (SMP61744); Cardiolipin Biosynthesis CL(i-14:0/i-12:0/a-25:0/i-14:0) (SMP61745); Cardiolipin Biosynthesis CL(i-14:0/i-12:0/a-25:0/i-15:0) (SMP61746); Cardiolipin Biosynthesis CL(i-14:0/i-12:0/a-25:0/i-16:0) (SMP61747); Cardiolipin Biosynthesis CL(i-14:0/i-12:0/a-25:0/i-17:0) (SMP61748); Cardiolipin Biosynthesis CL(i-14:0/i-12:0/a-25:0/i-18:0) (SMP61749); Cardiolipin Biosynthesis CL(i-14:0/i-12:0/a-25:0/i-19:0) (SMP61750); Cardiolipin Biosynthesis CL(i-14:0/i-12:0/a-25:0/i-20:0) (SMP61751); Cardiolipin Biosynthesis CL(i-14:0/i-12:0/a-25:0/i-21:0) (SMP61752); Cardiolipin Biosynthesis CL(i-14:0/i-12:0/a-25:0/i-22:0) (SMP61753); Cardiolipin Biosynthesis CL(i-14:0/i-12:0/a-25:0/i-24:0) (SMP61754); Cardiolipin Biosynthesis CL(i-14:0/i-12:0/i-12:0/18:2(9Z,11Z)) (SMP61755); Cardiolipin Biosynthesis CL(i-14:0/i-12:0/i-12:0/a-13:0) (SMP61756); Cardiolipin Biosynthesis CL(i-14:0/i-12:0/i-12:0/a-15:0) (SMP61757); Cardiolipin Biosynthesis CL(i-14:0/i-12:0/i-12:0/a-17:0) (SMP61758); Cardiolipin Biosynthesis CL(i-14:0/i-12:0/i-12:0/a-21:0) (SMP61759); Cardiolipin Biosynthesis CL(i-14:0/i-12:0/i-12:0/a-25:0) (SMP61760); Cardiolipin Biosynthesis CL(i-14:0/i-12:0/i-12:0/i-12:0) (SMP61761); Cardiolipin Biosynthesis CL(i-14:0/i-12:0/i-12:0/i-13:0) (SMP61762); Cardiolipin Biosynthesis CL(i-14:0/i-12:0/i-12:0/i-14:0) (SMP61763); Cardiolipin Biosynthesis CL(i-14:0/i-12:0/i-12:0/i-15:0) (SMP61764); Cardiolipin Biosynthesis CL(i-14:0/i-12:0/i-12:0/i-16:0) (SMP61765); Cardiolipin Biosynthesis CL(i-14:0/i-12:0/i-12:0/i-17:0) (SMP61766); Cardiolipin Biosynthesis CL(i-14:0/i-12:0/i-12:0/i-18:0) (SMP61767); Cardiolipin Biosynthesis CL(i-14:0/i-12:0/i-12:0/i-19:0) (SMP61768); Cardiolipin Biosynthesis CL(i-14:0/i-12:0/i-12:0/i-20:0) (SMP61769); Cardiolipin Biosynthesis CL(i-14:0/i-12:0/i-12:0/i-21:0) (SMP61770); Cardiolipin Biosynthesis CL(i-14:0/i-12:0/i-12:0/i-22:0) (SMP61771); Cardiolipin Biosynthesis CL(i-14:0/i-12:0/i-12:0/i-24:0) (SMP61772); Cardiolipin Biosynthesis CL(i-14:0/i-12:0/i-13:0/18:2(9Z,11Z)) (SMP61773); Cardiolipin Biosynthesis CL(i-14:0/i-12:0/i-13:0/a-13:0) (SMP61774); Cardiolipin Biosynthesis CL(i-14:0/i-12:0/i-13:0/a-15:0) (SMP61775); Cardiolipin Biosynthesis CL(i-14:0/i-12:0/i-13:0/a-17:0) (SMP61776); Cardiolipin Biosynthesis CL(i-14:0/i-12:0/i-13:0/a-21:0) (SMP61777); Cardiolipin Biosynthesis CL(i-14:0/i-12:0/i-13:0/a-25:0) (SMP61778); Cardiolipin Biosynthesis CL(i-14:0/i-12:0/i-13:0/i-12:0) (SMP61779); Cardiolipin Biosynthesis CL(i-14:0/i-12:0/i-13:0/i-13:0) (SMP61780); Cardiolipin Biosynthesis CL(i-14:0/i-12:0/i-13:0/i-14:0) (SMP61781); Cardiolipin Biosynthesis CL(i-14:0/i-12:0/i-13:0/i-15:0) (SMP61782); Cardiolipin Biosynthesis CL(i-14:0/i-12:0/i-13:0/i-16:0) (SMP61783); Cardiolipin Biosynthesis CL(i-14:0/i-12:0/i-13:0/i-17:0) (SMP61784); Cardiolipin Biosynthesis CL(i-14:0/i-12:0/i-13:0/i-18:0) (SMP61785); Cardiolipin Biosynthesis CL(i-14:0/i-12:0/i-13:0/i-19:0) (SMP61786); Cardiolipin Biosynthesis CL(i-14:0/i-12:0/i-13:0/i-20:0) (SMP61787); Cardiolipin Biosynthesis CL(i-14:0/i-12:0/i-13:0/i-21:0) (SMP61788); Cardiolipin Biosynthesis CL(i-14:0/i-12:0/i-13:0/i-22:0) (SMP61789); Cardiolipin Biosynthesis CL(i-14:0/i-12:0/i-13:0/i-24:0) (SMP61790); Cardiolipin Biosynthesis CL(i-14:0/i-12:0/i-14:0/18:2(9Z,11Z)) (SMP61791); Cardiolipin Biosynthesis CL(i-14:0/i-12:0/i-14:0/a-13:0) (SMP61792); Cardiolipin Biosynthesis CL(i-14:0/i-12:0/i-14:0/a-15:0) (SMP61793); Cardiolipin Biosynthesis CL(i-14:0/i-12:0/i-14:0/a-17:0) (SMP61794); Cardiolipin Biosynthesis CL(i-14:0/i-12:0/i-14:0/a-21:0) (SMP61795); Cardiolipin Biosynthesis CL(i-14:0/i-12:0/i-14:0/a-25:0) (SMP61796); Cardiolipin Biosynthesis CL(i-14:0/i-12:0/i-14:0/i-12:0) (SMP61797); Cardiolipin Biosynthesis CL(i-14:0/i-12:0/i-14:0/i-13:0) (SMP61798); Cardiolipin Biosynthesis CL(i-14:0/i-12:0/i-14:0/i-14:0) (SMP61799); Cardiolipin Biosynthesis CL(i-14:0/i-12:0/i-14:0/i-15:0) (SMP61800); Cardiolipin Biosynthesis CL(i-14:0/i-12:0/i-14:0/i-16:0) (SMP61801); Cardiolipin Biosynthesis CL(i-14:0/i-12:0/i-14:0/i-17:0) (SMP61802); Cardiolipin Biosynthesis CL(i-14:0/i-12:0/i-14:0/i-18:0) (SMP61803); Cardiolipin Biosynthesis CL(i-14:0/i-12:0/i-14:0/i-19:0) (SMP61804); Cardiolipin Biosynthesis CL(i-14:0/i-12:0/i-14:0/i-20:0) (SMP61805); Cardiolipin Biosynthesis CL(i-14:0/i-12:0/i-14:0/i-21:0) (SMP61806); Cardiolipin Biosynthesis CL(i-14:0/i-12:0/i-14:0/i-22:0) (SMP61807); Cardiolipin Biosynthesis CL(i-14:0/i-12:0/i-14:0/i-24:0) (SMP61808); Cardiolipin Biosynthesis CL(i-14:0/i-12:0/i-15:0/18:2(9Z,11Z)) (SMP61809); Cardiolipin Biosynthesis CL(i-14:0/i-12:0/i-15:0/a-13:0) (SMP61810); Cardiolipin Biosynthesis CL(i-14:0/i-12:0/i-15:0/a-17:0) (SMP61811); Cardiolipin Biosynthesis CL(i-14:0/i-12:0/i-15:0/a-21:0) (SMP61812); Cardiolipin Biosynthesis CL(i-14:0/i-12:0/i-15:0/a-25:0) (SMP61813)

Protein: Phosphatidate cytidylyltransferase 2 (gene CDS2, UniProt O95674, HMDBP00746, locus 20p13); also called CDP-DAG synthase 2, CDP-DG synthase 2, CDP-diacylglycerol synthase 2, CDP-diglyceride pyrophosphorylase 2, CDP-diglyceride synthase 2, CDS 2, CTP:phosphatidate cytidylyltransferase 2 (part 85 of 91)